glucosinolate biosynthesis from tetrahomomethionine in an organism or community that the file does not name
Subsystem of filtered-Reactions.tbl (DriesClose/Validation-PaRMMoSaHN), a genome-scale metabolic model of an organism or community that the file does not name. It holds 7 reactions and 2 genes.

- H2O + L-Cysteine => Pyruvate + H+ + NH3 + H2S in the cytosol. L-Cysteine hydrogen-sulfide-lyase (deaminating; pyruvate-forming) (EC 4.4.1.1, 4.2.1.15), encoded by BPNJPA_09045 or BPNJPA_14750.
- H2O + L-Cystine <=> Pyruvate + NH3 + Thiocysteine in the cytosol. L-Cystine L-Cysteine-lyase (deaminating) (EC 4.4.1.1, 4.2.1.15), encoded by BPNJPA_09045 or BPNJPA_14750.
- H2O + Cystathionine => Pyruvate + NH3 + Homocysteine in the cytosol. Cystathionine L-homocysteine-lyase (deaminating) (EC 4.4.1.13, 4.4.1.6, 4.4.1.8), encoded by BPNJPA_14750.
- H2O + Selenocystathionine => Pyruvate + NH3 + Selenohomocysteine in the cytosol. Selenocystathionine L-homocysteine-lyase (deaminating) (EC 4.4.1.13, 4.4.1.6, 4.4.1.8), encoded by BPNJPA_14750.
- H+ + H2O + S-Alkyl-L-cysteine => Pyruvate + NH3 + Alkyl thiol in the cytosol. S-Alkyl-L-cysteine alkylthiol-lyase (deaminating) (EC 4.4.1.13, 4.4.1.6, 4.4.1.8), encoded by BPNJPA_14750.
- H+ + H2O + S-Aryl-L-cysteine => Pyruvate + NH3 + RSH in the cytosol. RS-CH2-CH(NH3+)COO- thiol-lyase (deaminating) (EC 4.4.1.13, 4.4.1.6, 4.4.1.8), encoded by BPNJPA_14750.
- H2O + (2R)-2-azaniumyl-4-{[(2R)-2-azaniumyl-2-carboxylatoethyl]sulfanyl}butanoate => Pyruvate + NH3 + Homocysteine in the cytosol. L-cystathionine L-homocysteine-lyase (deaminating; pyruvate-forming) (EC 4.4.1.13, 4.4.1.6, 4.4.1.8), encoded by BPNJPA_14750.

Genes: BPNJPA_09045, BPNJPA_14750